# Carbon metabolism - Pasteurella multocida subsp. multocida HN06
KEGG pathway pmv01200
Organism: Pasteurella multocida subsp. multocida HN06 (Prokaryotes > Bacteria > other Gammaproteobacteria > Pasteurella)
Projected from a reference pathway through KEGG orthologs, so not all of it need apply to this organism.
Class: Pathway map

Carbon metabolism is the most basic aspect of life. This map presents an overall view of central carbon metabolism, where the number of carbons is shown for each compound denoted by a circle, excluding a cofactor (CoA, CoM, THF, or THMPT) that is replaced by an asterisk. The map contains carbon utilization pathways of glycolysis (map00010), pentose phosphate pathway (map00030), and citrate cycle (map00020), and six known carbon fixation pathways (map00710 and map00720) as well as some pathways of methane metabolism (map00680). The six carbon fixation pathways are: (1) reductive pentose phosphate cycle (Calvin cycle) in plants and cyanobacteria that perform oxygenic photosynthesis, (2) reductive citrate cycle in photosynthetic green sulfur bacteria and some chemolithoautotrophs, (3) 3-hydroxypropionate bi-cycle in photosynthetic green nonsulfur bacteria, two variants of 4-hydroxybutyrate pathways in Crenarchaeota called (4) hydroxypropionate-hydroxybutyrate cycle and (5) dicarboxylate-hydroxybutyrate cycle, and (6) reductive acetyl-CoA pathway in methanogenic bacteria.

Pentose phosphate pathway (Pentose phosphate cycle) (module M00004, complete in this genome)
1. beta-D-Glucose 6-phosphate => D-Glucono-1,5-lactone 6-phosphate. beta-D-Glucose 6-phosphate + NADP+ <=> D-Glucono-1,5-lactone 6-phosphate + NADPH + H+ (R02736, EC 1.1.1.363, 1.1.1.49). Catalysed by glucose-6-phosphate 1-dehydrogenase: zwf (PMCN06_1811). Alternatively: beta-D-Glucose 6-phosphate + NAD+ <=> D-Glucono-1,5-lactone 6-phosphate + NADH + H+ (R10907, EC 1.1.1.363). Catalysed by glucose-6-phosphate 1-dehydrogenase: zwf.
2. D-Glucono-1,5-lactone 6-phosphate => 6-Phospho-D-gluconate. D-Glucono-1,5-lactone 6-phosphate + H2O <=> 6-Phospho-D-gluconate (R02035, EC 3.1.1.31). Catalysed by 6-phosphogluconolactonase: devB (PMCN06_1812).
3. 6-Phospho-D-gluconate => D-Ribulose 5-phosphate. 6-Phospho-D-gluconate + NADP+ <=> D-Ribulose 5-phosphate + CO2 + NADPH + H+ (R01528, EC 1.1.1.44). Catalysed by 6-phosphogluconate dehydrogenase: gnd (PMCN06_1816). Alternatively: 6-Phospho-D-gluconate + NAD+ <=> D-Ribulose 5-phosphate + CO2 + NADH + H+ (R10221, EC 1.1.1.343). Catalysed by 6-phosphogluconate dehydrogenase: gnd.
4. D-Ribulose 5-phosphate <=> D-Xylulose 5-phosphate (R01529, EC 5.1.3.1). Catalysed by ribulose-phosphate 3-epimerase: rpe (PMCN06_1885), lsrE (PMCN06_1945).
5. From the product of step 3: D-Ribulose 5-phosphate <=> D-Ribose 5-phosphate. D-Ribose 5-phosphate <=> D-Ribulose 5-phosphate (R01056, EC 5.3.1.6). Catalysed by ribose 5-phosphate isomerase A: rpiA (PMCN06_2188); ribose 5-phosphate isomerase B: rpiB (PMCN06_2214).
6. D-Ribose 5-phosphate + D-Xylulose 5-phosphate <=> Sedoheptulose 7-phosphate + D-Glyceraldehyde 3-phosphate. Sedoheptulose 7-phosphate + D-Glyceraldehyde 3-phosphate <=> D-Ribose 5-phosphate + D-Xylulose 5-phosphate (R01641, EC 2.2.1.1). Catalysed by transketolase: tkt (PMCN06_1906), tkt (PMCN06_2221).
7. Sedoheptulose 7-phosphate + D-Glyceraldehyde 3-phosphate <=> D-Erythrose 4-phosphate + D-Fructose 6-phosphate (R08575, EC 2.2.1.2). Catalysed by transaldolase: tal (PMCN06_1867), tal (PMCN06_2220).
8. D-Erythrose 4-phosphate + D-Xylulose 5-phosphate <=> D-Fructose 6-phosphate + D-Glyceraldehyde 3-phosphate. D-Fructose 6-phosphate + D-Glyceraldehyde 3-phosphate <=> D-Erythrose 4-phosphate + D-Xylulose 5-phosphate (R01067, EC 2.2.1.1). Catalysed by transketolase: tkt.
9. D-Fructose 6-phosphate <=> alpha-D-Glucose 6-phosphate. alpha-D-Glucose 6-phosphate <=> D-Fructose 6-phosphate (R13199, EC 5.3.1.9). Catalysed by glucose-6-phosphate isomerase: pgi (PMCN06_0436).
10. alpha-D-Glucose 6-phosphate <=> beta-D-Glucose 6-phosphate (R02739, EC 5.3.1.9). Catalysed by glucose-6-phosphate isomerase: pgi.

Citrate cycle (TCA cycle, Krebs cycle) (module M00009, complete in this genome)
1. Acetyl-CoA + Oxaloacetate <=> Citrate. Citrate + CoA <=> Acetyl-CoA + H2O + Oxaloacetate (R00351, EC 2.3.3.1). Catalysed by citrate synthase: gltA (PMCN06_1016).
2. Citrate => Isocitrate. Citrate <=> cis-Aconitate + H2O (R01325, EC 4.2.1.3). Catalysed by aconitate hydratase 2 / 2-methylisocitrate dehydratase: acnB (PMCN06_1096). Then: Isocitrate <=> cis-Aconitate + H2O (R01900, EC 4.2.1.3). Catalysed by aconitate hydratase 2 / 2-methylisocitrate dehydratase: acnB. Alternatively: Citrate <=> Isocitrate (R01324, EC 4.2.1.3). Catalysed by aconitate hydratase 2 / 2-methylisocitrate dehydratase: acnB.
3. Isocitrate => 2-Oxoglutarate. Isocitrate + NADP+ <=> Oxalosuccinate + NADPH + H+ (R01899, EC 1.1.1.42). Catalysed by isocitrate dehydrogenase: icd (PMCN06_1871). Then: Oxalosuccinate <=> 2-Oxoglutarate + CO2 (R00268, EC 1.1.1.42). Catalysed by isocitrate dehydrogenase: icd. Alternatively: Isocitrate + NADP+ <=> 2-Oxoglutarate + CO2 + NADPH + H+ (R00267, EC 1.1.1.42). Catalysed by isocitrate dehydrogenase: icd.
4. 2-Oxoglutarate + Enzyme N6-(lipoyl)lysine => [Dihydrolipoyllysine-residue succinyltransferase] S-succinyldihydrolipoyllysine. 2-Oxoglutarate + Thiamin diphosphate <=> 3-Carboxy-1-hydroxypropyl-ThPP + CO2 (R00621, EC 1.2.4.2). Catalysed by 2-oxoglutarate dehydrogenase E1 component: sucA (PMCN06_1015). Then: 3-Carboxy-1-hydroxypropyl-ThPP + Enzyme N6-(lipoyl)lysine <=> [Dihydrolipoyllysine-residue succinyltransferase] S-succinyldihydrolipoyllysine + Thiamin diphosphate (R03316, EC 1.2.4.2). Catalysed by 2-oxoglutarate dehydrogenase E1 component: sucA. Alternatively: 2-Oxoglutarate + Enzyme N6-(lipoyl)lysine <=> [Dihydrolipoyllysine-residue succinyltransferase] S-succinyldihydrolipoyllysine + CO2 (R01700, EC 1.2.4.2). Catalysed by 2-oxoglutarate dehydrogenase E1 component: sucA.
5. [Dihydrolipoyllysine-residue succinyltransferase] S-succinyldihydrolipoyllysine => Succinyl-CoA + Enzyme N6-(dihydrolipoyl)lysine. Succinyl-CoA + Enzyme N6-(dihydrolipoyl)lysine <=> CoA + [Dihydrolipoyllysine-residue succinyltransferase] S-succinyldihydrolipoyllysine (R02570, EC 2.3.1.61). Catalysed by 2-oxoglutarate dehydrogenase E2 component (dihydrolipoamide succinyltransferase): sucB (PMCN06_1014).
6. Enzyme N6-(dihydrolipoyl)lysine => Enzyme N6-(lipoyl)lysine. Enzyme N6-(dihydrolipoyl)lysine + NAD+ <=> Enzyme N6-(lipoyl)lysine + NADH + H+ (R07618, EC 1.8.1.4). Catalysed by dihydrolipoyl dehydrogenase: pdhD (PMCN06_0971).
7. Succinyl-CoA <=> Succinate. ATP + Succinate + CoA <=> ADP + Orthophosphate + Succinyl-CoA (R00405, EC 6.2.1.5). Catalysed by succinyl-CoA synthetase alpha subunit: sucD (PMCN06_1011); succinyl-CoA synthetase beta subunit: sucC (PMCN06_1012).
8. Succinate <=> Fumarate. Quinone + Succinate <=> Hydroquinone + Fumarate (R02164, EC 1.3.5.1). Catalysed by succinate dehydrogenase flavoprotein subunit: frdA (PMCN06_1099); succinate dehydrogenase iron-sulfur subunit: frdB (PMCN06_1100); succinate dehydrogenase subunit C: frdC (PMCN06_1101); succinate dehydrogenase subunit D: frdD (PMCN06_1102).
9. Fumarate <=> (S)-Malate. (S)-Malate <=> Fumarate + H2O (R01082, EC 4.2.1.2). Catalysed by fumarate hydratase, class II: fumC (PMCN06_0896).
10. (S)-Malate <=> Oxaloacetate. (S)-Malate + NAD+ <=> Oxaloacetate + NADH + H+ (R00342, EC 1.1.1.37). Catalysed by malate dehydrogenase: mdh (PMCN06_0580).

Glycolysis, core module involving three-carbon compounds (module M00002, complete in this genome)
1. Glycerone phosphate <=> D-Glyceraldehyde 3-phosphate. D-Glyceraldehyde 3-phosphate <=> Glycerone phosphate (R01015, EC 5.3.1.1). Catalysed by triosephosphate isomerase (TIM): tpiA (PMCN06_1978), tpiA (PMCN06_2219).
2. D-Glyceraldehyde 3-phosphate <=> 3-Phospho-D-glyceroyl phosphate. D-Glyceraldehyde 3-phosphate + Orthophosphate + NAD+ <=> 3-Phospho-D-glyceroyl phosphate + NADH + H+ (R01061, EC 1.2.1.12). Catalysed by glyceraldehyde 3-phosphate dehydrogenase (phosphorylating): gapA (PMCN06_0310).
3. 3-Phospho-D-glyceroyl phosphate <=> 3-Phospho-D-glycerate. ATP + 3-Phospho-D-glycerate <=> ADP + 3-Phospho-D-glyceroyl phosphate (R01512, EC 2.7.2.3). Catalysed by phosphoglycerate kinase: pgk (PMCN06_1511).
4. 3-Phospho-D-glycerate <=> 2-Phospho-D-glycerate. 2-Phospho-D-glycerate <=> 3-Phospho-D-glycerate (R01518, EC 5.4.2.11). Catalysed by 2,3-bisphosphoglycerate-dependent phosphoglycerate mutase: gpmA (PMCN06_1772).
5. 2-Phospho-D-glycerate <=> Phosphoenolpyruvate. 2-Phospho-D-glycerate <=> Phosphoenolpyruvate + H2O (R00658, EC 4.2.1.11). Catalysed by enolase 1/2/3: eno (PMCN06_1501).
6. Phosphoenolpyruvate => Pyruvate. ATP + Pyruvate <=> ADP + Phosphoenolpyruvate (R00200, EC 2.7.1.40). Catalysed by pyruvate kinase: pykA (PMCN06_0683).

Serine biosynthesis, glycerate-3P => serine (module M00020, complete in this genome)
1. 3-Phospho-D-glycerate => 3-Phosphonooxypyruvate. 3-Phospho-D-glycerate + NAD+ <=> 3-Phosphonooxypyruvate + NADH + H+ (R01513, EC 1.1.1.95). Catalysed by D-3-phosphoglycerate dehydrogenase / 2-oxoglutarate reductase: serA (PMCN06_2187).
2. 3-Phosphonooxypyruvate => O-Phospho-L-serine. O-Phospho-L-serine + 2-Oxoglutarate <=> 3-Phosphonooxypyruvate + L-Glutamate (R04173, EC 2.6.1.52). Catalysed by phosphoserine aminotransferase: serC (PMCN06_0911).
3. O-Phospho-L-serine => L-Serine. O-Phospho-L-serine + H2O <=> L-Serine + Orthophosphate (R00582, EC 3.1.3.3). Catalysed by phosphoserine phosphatase: serB (PMCN06_2202).

Cysteine biosynthesis, serine => cysteine (module M00021, complete in this genome)
1. L-Serine => O-Acetyl-L-serine. L-Serine + Acetyl-CoA <=> O-Acetyl-L-serine + CoA (R00586, EC 2.3.1.30). Catalysed by serine O-acetyltransferase: cysE (PMCN06_1689).
2. O-Acetyl-L-serine + Hydrogen sulfide => L-Cysteine. O-Acetyl-L-serine + Hydrogen sulfide <=> L-Cysteine + Acetate (R00897, EC 2.5.1.47). Catalysed by cysteine synthase: cysK (PMCN06_2165).

Phosphate acetyltransferase-acetate kinase pathway, acetyl-CoA => acetate (module M00579, complete in this genome)
1. Acetyl-CoA <=> Acetyl phosphate. Acetyl-CoA + Orthophosphate <=> CoA + Acetyl phosphate (R00230, EC 2.3.1.8). Catalysed by phosphate acetyltransferase: pta (PMCN06_0764).
2. Acetyl phosphate <=> Acetate. ATP + Acetate <=> ADP + Acetyl phosphate (R00315, EC 2.7.2.1). Catalysed by acetate kinase: ackA (PMCN06_0763).

Reductive pentose phosphate cycle (Calvin cycle) (module M00165, partly present)
1. CO2 + D-Ribulose 1,5-bisphosphate => 3-Phospho-D-glycerate. Reaction R00024. No gene is listed for this step.
2. 3-Phospho-D-glycerate <=> 3-Phospho-D-glyceroyl phosphate. Reaction R01512 (pgk), as in step 3 of module M00002.
3. 3-Phospho-D-glyceroyl phosphate <=> D-Glyceraldehyde 3-phosphate. Reaction R01061 (gapA), as in step 2 of module M00002.
4. D-Glyceraldehyde 3-phosphate <=> Glycerone phosphate. Reaction R01015 (tpiA), as in step 1 of module M00002.
5. D-Glyceraldehyde 3-phosphate + Glycerone phosphate <=> D-Fructose 1,6-bisphosphate. D-Fructose 1,6-bisphosphate <=> Glycerone phosphate + D-Glyceraldehyde 3-phosphate (R01068, EC 4.1.2.13). Catalysed by fructose-bisphosphate aldolase, class II: fbaA (PMCN06_1510), fbaA (PMCN06_1630).
6. D-Fructose 1,6-bisphosphate => D-Fructose 6-phosphate. D-Fructose 1,6-bisphosphate + H2O <=> D-Fructose 6-phosphate + Orthophosphate (R00762, EC 3.1.3.11). Catalysed by fructose-1,6-bisphosphatase II: glpX (PMCN06_1747); fructose-1,6-bisphosphatase I: fbp (PMCN06_0303).
7. D-Fructose 6-phosphate + D-Glyceraldehyde 3-phosphate <=> D-Erythrose 4-phosphate + D-Xylulose 5-phosphate. Reaction R01067 (tkt), as in step 8 of module M00004.
8. D-Erythrose 4-phosphate + Glycerone phosphate => Sedoheptulose 1,7-bisphosphate. Sedoheptulose 1,7-bisphosphate <=> Glycerone phosphate + D-Erythrose 4-phosphate (R01829, EC 4.1.2.13). Catalysed by fructose-bisphosphate aldolase, class II: fbaA.
9. From the product of step 7: D-Erythrose 4-phosphate + D-Fructose 6-phosphate <=> Sedoheptulose 7-phosphate + D-Glyceraldehyde 3-phosphate. Reaction R08575 (tal), as in step 7 of module M00004.
10. From the product of step 8: Sedoheptulose 1,7-bisphosphate => Sedoheptulose 7-phosphate. Reaction R01845. No gene is listed for this step.
11. Sedoheptulose 7-phosphate + D-Glyceraldehyde 3-phosphate <=> D-Ribose 5-phosphate + D-Xylulose 5-phosphate. Reaction R01641 (tkt), as in step 6 of module M00004.
12. D-Ribose 5-phosphate <=> D-Ribulose 5-phosphate. Reaction R01056 (rpiA, rpiB), as in step 5 of module M00004.
13. From the product of step 11: D-Xylulose 5-phosphate <=> D-Ribulose 5-phosphate. Reaction R01529 (rpe, lsrE), as in step 4 of module M00004.
14. D-Ribulose 5-phosphate => D-Ribulose 1,5-bisphosphate. Reaction R01523. No gene is listed for this step.

Formaldehyde assimilation, serine pathway (module M00346, partly present)
1. Glycine => L-Serine. 5,10-Methylenetetrahydrofolate + Glycine + H2O <=> Tetrahydrofolate + L-Serine (R00945, EC 2.1.2.1). Catalysed by glycine hydroxymethyltransferase: glyA (PMCN06_1071).
2. L-Serine => Hydroxypyruvate. Reaction R00588. No gene is listed for this step.
3. Hydroxypyruvate => D-Glycerate. D-Glycerate + NAD+ <=> Hydroxypyruvate + NADH + H+ (R01388, EC 1.1.1.29). Catalysed by glycerate dehydrogenase: hprA (PMCN06_0589).
4. D-Glycerate => 2-Phospho-D-glycerate. Reaction R08572. No gene is listed for this step.
5. 2-Phospho-D-glycerate <=> Phosphoenolpyruvate. Reaction R00658 (eno), as in step 5 of module M00002.
6. Phosphoenolpyruvate => Oxaloacetate. Orthophosphate + Oxaloacetate <=> H2O + Phosphoenolpyruvate + CO2 (R00345, EC 4.1.1.31). Catalysed by phosphoenolpyruvate carboxylase: ppc (PMCN06_0576).
7. Oxaloacetate <=> (S)-Malate. Reaction R00342 (mdh), as in step 10 of module M00009.
8. (S)-Malate => L-Malyl-CoA. Reaction R01256. No gene is listed for this step.
9. L-Malyl-CoA <=> Glyoxylate. Reaction R00473. No gene is listed for this step.
10. Glyoxylate => Glycine. Reaction R00588. No gene is listed for this step.

Further reactions
  Acetyl-CoA => Malonyl-CoA. ATP + Acetyl-CoA + HCO3- <=> ADP + Orthophosphate + Malonyl-CoA (R00742, EC 6.4.1.2). Catalysed by acetyl-CoA carboxylase, biotin carboxylase subunit: accC (PMCN06_0137); acetyl-CoA carboxylase carboxyl transferase subunit alpha: accA (PMCN06_1001); acetyl-CoA carboxylase carboxyl transferase subunit beta: accD (PMCN06_0666); acetyl-CoA carboxylase biotin carboxyl carrier protein: accB (PMCN06_0136).
  D-Fructose 6-phosphate => D-Fructose 1,6-bisphosphate. ATP + D-Fructose 6-phosphate <=> ADP + D-Fructose 1,6-bisphosphate (R00756, EC 2.7.1.11). Catalysed by 6-phosphofructokinase 1: pfkA (PMCN06_1238).
  Hydrogen peroxide => Oxygen. 2 Hydrogen peroxide <=> Oxygen + 2 H2O (R00009, EC 1.11.1.6). Catalysed by catalase: katE (PMCN06_1278).
  Glycine => Ammonia. Glycine + Tetrahydrofolate + NAD+ <=> 5,10-Methylenetetrahydrofolate + Ammonia + CO2 + NADH + H+ (R01221, EC 1.4.1.27). Catalysed by dihydrolipoyl dehydrogenase: pdhD.
  Acetate => Acetyl-CoA. ATP + Acetate + CoA <=> AMP + Diphosphate + Acetyl-CoA (R00235, EC 6.2.1.1). Catalysed by acetyl-CoA synthetase: acsA (PMCN06_0754).
  10-Formyltetrahydrofolate => 5,10-Methenyltetrahydrofolate. 5,10-Methenyltetrahydrofolate + H2O <=> 10-Formyltetrahydrofolate + H+ (R01655, EC 3.5.4.9). Catalysed by methylenetetrahydrofolate dehydrogenase (NADP+) / methenyltetrahydrofolate cyclohydrolase: folD (PMCN06_1377).
  5,10-Methenyltetrahydrofolate => 5,10-Methylenetetrahydrofolate. 5,10-Methylenetetrahydrofolate + NADP+ <=> 5,10-Methenyltetrahydrofolate + NADPH (R01220, EC 1.5.1.5). Catalysed by methylenetetrahydrofolate dehydrogenase (NADP+) / methenyltetrahydrofolate cyclohydrolase: folD.
  5,10-Methylenetetrahydrofolate => 5-Methyltetrahydrofolate. 5-Methyltetrahydrofolate + NAD+ <=> 5,10-Methylenetetrahydrofolate + NADH + H+ (R07168, EC 1.5.1.54). Catalysed by methylenetetrahydrofolate reductase (NADH): metF (PMCN06_1058).
  2-Dehydro-3-deoxy-6-phospho-D-gluconate <=> D-Glyceraldehyde 3-phosphate + Pyruvate (R05605, EC 4.1.2.14). Catalysed by 2-dehydro-3-deoxyphosphogluconate aldolase / (4S)-4-hydroxy-2-oxoglutarate aldolase: eda (PMCN06_0285).
  Oxaloacetate => Phosphoenolpyruvate. ATP + Oxaloacetate <=> ADP + Phosphoenolpyruvate + CO2 (R00341, EC 4.1.1.49). Catalysed by phosphoenolpyruvate carboxykinase (ATP): pckA (PMCN06_1804).
  (S)-Malate <=> Pyruvate + CO2. (S)-Malate + NADP+ <=> Pyruvate + CO2 + NADPH + H+ (R00216, EC 1.1.1.40). Catalysed by malate dehydrogenase (oxaloacetate-decarboxylating)(NADP+): maeB (PMCN06_1308).
  Dihydrolipoylprotein => Lipoylprotein. Dihydrolipoylprotein + NAD+ <=> Lipoylprotein + NADH + H+ (R03815, EC 1.8.1.4). Catalysed by dihydrolipoyl dehydrogenase: pdhD.
  D-Ribose 5-phosphate <=> 5-Phospho-alpha-D-ribose 1-diphosphate. ATP + D-Ribose 5-phosphate <=> AMP + 5-Phospho-alpha-D-ribose 1-diphosphate (R01049, EC 2.7.6.1). Catalysed by ribose-phosphate pyrophosphokinase: prsA (PMCN06_1049).
  (Z)-But-2-ene-1,2,3-tricarboxylate <=> (2S,3R)-3-Hydroxybutane-1,2,3-tricarboxylate. (2S,3R)-3-Hydroxybutane-1,2,3-tricarboxylate <=> (Z)-But-2-ene-1,2,3-tricarboxylate + H2O (R04425, EC 4.2.1.99). Catalysed by aconitate hydratase 2 / 2-methylisocitrate dehydratase: acnB.
  Pyruvate => Acetyl-CoA. Pyruvate + CoA + NAD+ <=> Acetyl-CoA + CO2 + NADH + H+ (R00209, EC 1.2.1.104). Catalysed by pyruvate dehydrogenase E1 component: aceE (PMCN06_0973); dihydrolipoyl dehydrogenase: pdhD; pyruvate dehydrogenase E2 component (dihydrolipoyllysine-residue acetyltransferase): aceF (PMCN06_0972).
  2-Oxoglutarate => Succinyl-CoA. 2-Oxoglutarate + CoA + NAD+ <=> Succinyl-CoA + CO2 + NADH + H+ (R08549, EC 1.2.1.105). Catalysed by 2-oxoglutarate dehydrogenase E1 component: sucA; dihydrolipoyl dehydrogenase: pdhD; 2-oxoglutarate dehydrogenase E2 component (dihydrolipoamide succinyltransferase): sucB.
  alpha-D-Glucose 6-phosphate <=> beta-D-Fructose 6-phosphate (R02740, EC 5.3.1.9). Catalysed by glucose-6-phosphate isomerase: pgi.
  L-Serine => Ammonia + Pyruvate. L-Serine <=> Pyruvate + Ammonia (R00220, EC 4.3.1.17, 4.3.1.19). Catalysed by L-serine dehydratase: sdaA (PMCN06_1275); threonine dehydratase: ilvA (PMCN06_1890).
  Formate => CO2. Formate + NAD+ <=> H+ + CO2 + NADH (R00519, EC 1.17.1.9). Catalysed by formate dehydrogenase major subunit: fdxG (PMCN06_0427), fdxG (PMCN06_0428); formate dehydrogenase iron-sulfur subunit: fdxH (PMCN06_0426); formate dehydrogenase subunit gamma: fdxI (PMCN06_0425).
  D-Gluconic acid => 6-Phospho-D-gluconate. ATP + D-Gluconic acid <=> ADP + 6-Phospho-D-gluconate (R01737, EC 2.7.1.12). Catalysed by gluconokinase: gntK (PMCN06_0862).
  D-Glucono-1,5-lactone => D-Gluconic acid. D-Glucono-1,5-lactone + H2O <=> D-Gluconic acid (R01519, EC 3.1.1.17). Catalysed by gluconolactonase: gnl (PMCN06_1912).

Modules complete in this genome
  Serine biosynthesis, glycerate-3P => serine (M00020)
  Cysteine biosynthesis, serine => cysteine (M00021)
  Citrate cycle, first carbon oxidation, oxaloacetate => 2-oxoglutarate (M00010)
  Citrate cycle, second carbon oxidation, 2-oxoglutarate => oxaloacetate (M00011)
  Glycolysis, core module involving three-carbon compounds (M00002)
  Pentose phosphate pathway (Pentose phosphate cycle) (M00004)
  PRPP biosynthesis, ribose-5P => PRPP (M00005)
  Pentose phosphate pathway, oxidative phase, glucose-6P => ribulose-5P (M00006)
  Pentose phosphate pathway, non-oxidative phase, fructose-6P => ribose-5P (M00007)
  Citrate cycle (TCA cycle, Krebs cycle) (M00009)
  Phosphate acetyltransferase-acetate kinase pathway, acetyl-CoA => acetate (M00579)
  CAM (Crassulacean acid metabolism), dark (M00168)
  Pyruvate oxidation, pyruvate => acetyl-CoA (M00307)
